LIHC (SysBioChalmers/EnzymeConstrained_humanModels): genome-scale metabolic model of Homo sapiens
File LIHC.mat in the GitHub repository SysBioChalmers/EnzymeConstrained_humanModels.
Automatically generated model for LIHC_medianTP

The model has 8894 reactions, 7042 metabolites and 3298 genes. Metabolites by compartment: cytosol 2392, boundary 1021, extracellular 982, mitochondria 787, endoplasmic reticulum 738, peroxisome 423, lysosome 340, Golgi apparatus 248, nucleus 110, inner mitochondria 1.

Subsystems (reactions, genes):
- Transport reactions: 2536, 575
- Exchange/demand reactions: 1169, 16
- Fatty acid oxidation: 397, 70
- Drug metabolism: 239, 61
- Bile acid biosynthesis: 199, 103
- Leukotriene metabolism: 155, 218
- Carnitine shuttle (endoplasmic reticular): 131, 7
- Formation and hydrolysis of cholesterol esters: 126, 4
- Nucleotide metabolism: 109, 171
- Carnitine shuttle (mitochondrial): 109, 8
- Sphingolipid metabolism: 108, 148
- N-glycan metabolism: 100, 78
- Glycerophospholipid metabolism: 99, 118
- Arachidonic acid metabolism: 97, 130
- Purine metabolism: 94, 142
- Phenylalanine, tyrosine and tryptophan biosynthesis: 94, 129
- Inositol phosphate metabolism: 86, 116
- Arginine and proline metabolism: 85, 60
- Metabolism of xenobiotics by cytochrome P450: 85, 114
- Keratan sulfate degradation: 76, 20
- Glycerolipid metabolism: 75, 78
- Pyrimidine metabolism: 70, 76
- Omega-3 fatty acid metabolism: 69, 54
- Fatty acid activation (cytosolic): 67, 17
- Folate metabolism: 64, 32
- Acyl-CoA hydrolysis: 61, 9
- Beta oxidation of even-chain fatty acids (mitochondrial): 59, 13
- Keratan sulfate biosynthesis: 59, 23
- Estrogen metabolism: 58, 81
- Glycine, serine and threonine metabolism: 57, 50
- Steroid metabolism: 57, 108
- Retinol metabolism: 57, 105
- Fatty acid biosynthesis: 56, 36
- Fatty acid activation (endoplasmic reticular): 55, 11
- Carnitine shuttle (cytosolic): 55, 3
- Cholesterol metabolism: 50, 33
- Beta oxidation of even-chain fatty acids (peroxisomal): 49, 9
- Tricarboxylic acid cycle and glyoxylate/dicarboxylate metabolism: 44, 54
- Chondroitin / heparan sulfate biosynthesis: 43, 46
- Miscellaneous: 43, 65
- Valine, leucine, and isoleucine metabolism: 42, 47
- Glycolysis / Gluconeogenesis: 40, 85
- Chondroitin sulfate degradation: 40, 24
- Beta oxidation of unsaturated fatty acids (n-9) (peroxisomal): 38, 9
- Beta oxidation of odd-chain fatty acids (mitochondrial): 38, 12
- Vitamin E metabolism: 38, 58
- Starch and sucrose metabolism: 36, 31
- Omega-6 fatty acid metabolism: 36, 39
- Alanine, aspartate and glutamate metabolism: 33, 33
- Bile acid recycling: 33, 17
- Pyruvate metabolism: 32, 49
- Cysteine and methionine metabolism: 32, 45
- Fatty acid biosynthesis (unsaturated): 32, 15
- Prostaglandin biosynthesis: 31, 38
- Blood group biosynthesis: 31, 16
- Nicotinate and nicotinamide metabolism: 31, 49
- Fatty acid biosynthesis (even-chain): 30, 7
- Fatty acid biosynthesis (odd-chain): 29, 1
- Glycosylphosphatidylinositol (GPI)-anchor biosynthesis: 29, 26
- Heparan sulfate degradation: 29, 13
- Lysine metabolism: 28, 61
- Glycosphingolipid biosynthesis-lacto and neolacto series: 28, 26
- Pentose phosphate pathway: 27, 29
- Tyrosine metabolism: 27, 35
- Cholesterol biosynthesis 1 (Bloch pathway): 27, 23
- Glycosphingolipid biosynthesis-ganglio series: 27, 36
- Amino sugar and nucleotide sugar metabolism: 26, 33
- Biopterin metabolism: 26, 12
- Androgen metabolism: 23, 26
- Pool reactions: 23, 20
- Beta oxidation of poly-unsaturated fatty acids (mitochondrial): 22, 12
- Acylglycerides metabolism: 21, 41
- Beta oxidation of phytanic acid (peroxisomal): 21, 24
- Beta oxidation of unsaturated fatty acids (n-9) (mitochondrial): 21, 15
- Vitamin D metabolism: 21, 10
- Aminoacyl-tRNA biosynthesis: 20, 56
- Fatty acid elongation (even-chain): 20, 15
- Galactose metabolism: 19, 30
- Beta oxidation of di-unsaturated fatty acids (n-6) (peroxisomal): 19, 12
- Beta oxidation of di-unsaturated fatty acids (n-6) (mitochondrial): 19, 18
- Glutathione metabolism: 17, 33
- Beta oxidation of unsaturated fatty acids (n-7) (mitochondrial): 17, 15
- Glycosphingolipid metabolism: 17, 86
- Pantothenate and CoA biosynthesis: 17, 16
- Propanoate metabolism: 16, 60
- Histidine metabolism: 16, 50
- Eicosanoid metabolism: 16, 33
- Terpenoid backbone biosynthesis: 16, 15
- Cholesterol biosynthesis 3 (Kandustch-Russell pathway): 16, 9
- Isolated: 16, 501
- Porphyrin metabolism: 16, 20
- Fructose and mannose metabolism: 15, 28
- Metabolism of other amino acids: 15, 26
- Linoleate metabolism: 15, 66
- Biotin metabolism: 14, 5
- Pentose and glucuronate interconversions: 13, 13
- Beta oxidation of branched-chain fatty acids (mitochondrial): 13, 10
- Fatty acid elongation (odd-chain): 12, 15
- Fatty acid desaturation (even-chain): 12, 6
- Vitamin B6 metabolism: 11, 8
- Phosphatidylinositol phosphate metabolism: 11, 13
- Beta-alanine metabolism: 10, 16
- Oxidative phosphorylation: 10, 114
- Tryptophan metabolism: 9, 19
- O-glycan metabolism: 9, 31
- Glycosphingolipid biosynthesis-globo series: 9, 12
- Ether lipid metabolism: 9, 44
- Ubiquinone synthesis: 9, 3
- Protein degradation: 8, 21
- ROS detoxification: 8, 5
- Carnitine shuttle (peroxisomal): 8, 7
- Beta oxidation of unsaturated fatty acids (n-7) (peroxisomal): 8, 9
- Glucocorticoid biosynthesis: 8, 11
- Artificial reactions: 8, 0
- Butanoate metabolism: 7, 20
- Sulfur metabolism: 7, 7
- Serotonin and melatonin biosynthesis: 7, 23
- Lipoic acid metabolism: 6, 3
- Protein assembly: 5, 2
- Protein modification: 5, 224
- Riboflavin metabolism: 5, 13
- Thiamine metabolism: 5, 4
- C5-branched dibasic acid metabolism: 4, 3
- Cholesterol biosynthesis 2: 4, 3
- Ascorbate and aldarate metabolism: 4, 8
- Vitamin B12 metabolism: 4, 2
- Triacylglycerol synthesis: 3, 5
- Vitamin A metabolism: 3, 16
- Fatty acid desaturation (odd-chain): 2, 2
- Heme synthesis: 2, 2
- Phenylalanine metabolism: 2, 3
- Nitrogen metabolism: 1, 14
- R group synthesis: 1, 0
- Heme degradation: 1, 3
- Urea cycle: 1, 1
- Vitamin B2 metabolism: 1, 1
- CoA synthesis: 1, 1
- Beta oxidation of odd-chain fatty acids (peroxisomal): 1, 0
- Xenobiotics metabolism: 1, 0

Biomass reaction biomass_components: alanine [cytosol] + arginine [cytosol] + asparagine [cytosol] + aspartate [cytosol] + cholesterol [cytosol] + cholesterol-ester pool [endoplasmic reticulum] + CL pool [cytosol] + cysteine [cytosol] + DNA [nucleus] + DNA-5-methylcytosine [nucleus] + glutamate [cytosol] + glutamine [cytosol] + glycine [cytosol] + histidine [cytosol] + isoleucine [cytosol] + leucine [cytosol] + lipid droplet [cytosol] + lysine [cytosol] + methionine [cytosol] + phenylalanine [cytosol] + phosphatidate-LD-TAG pool [cytosol] + PI pool [cytosol] + proline [cytosol] + RNA [cytosol] + serine [cytosol] + SM pool [cytosol] + threonine [cytosol] + tryptophan [cytosol] + tyrosine [cytosol] + valine [cytosol] + glycogen [cytosol] + cofactors and vitamins [cytosol] => biomass [cytosol]

Biomass reaction biomass_HepG2: 150 ATP [cytosol] + 0.04 cholesterol [cytosol] + 0.09 DNA [nucleus] + 150 H2O [cytosol] + 0.11 RNA [cytosol] + 0.02 glycogen [cytosol] + 0.05 fatty acid pool [cytosol] + 0.01 heparan sulfate [cytosol] + 0.557 metabolite pool [cytosol] + 0.12 phosphatidyl pool [cytosol] + 4.71 protein pool [cytosol] => 150 ADP [cytosol] + 150 Pi [cytosol] + biomass [cytosol]